Pathway: Biosynthesis of cofactors - Drosophila grimshawi
KEGG pathway dgr01240
Organism: Drosophila grimshawi (Eukaryotes > Animals > Insects > Diptera)
Genes are placed on KEGG's reference pathway by orthology. The organism may not use every step.
Class: Pathway map

[Heme biosynthesis, animals and fungi, glycine => heme (module M00868, complete in this genome)]
(1) Glycine => 5-Aminolevulinate. Succinyl-CoA + Glycine <=> 5-Aminolevulinate + CoA + CO2 (R00830, EC 2.3.1.37). Catalysed by 5-aminolevulinate synthase: Alas (6560017).
(2) 5-Aminolevulinate => Porphobilinogen. 2 5-Aminolevulinate <=> Porphobilinogen + 2 H2O (R00036, EC 4.2.1.24). Catalysed by porphobilinogen synthase: 6557436.
(3) Porphobilinogen => Hydroxymethylbilane. 4 Porphobilinogen + H2O <=> Hydroxymethylbilane + 4 Ammonia (R00084, EC 2.5.1.61). Catalysed by hydroxymethylbilane synthase: l(3)02640 (6557915).
(4) Hydroxymethylbilane => Uroporphyrinogen III. Hydroxymethylbilane <=> Uroporphyrinogen III + H2O (R03165, EC 4.2.1.75). Catalysed by uroporphyrinogen-III synthase: Uros1 (6564684).
(5) Uroporphyrinogen III => Coproporphyrinogen III. Uroporphyrinogen III <=> Coproporphyrinogen III + 4 CO2 (R03197, EC 4.1.1.37). Catalysed by uroporphyrinogen decarboxylase: Urod (6568925).
(6) Coproporphyrinogen III => Protoporphyrinogen IX. Coproporphyrinogen III + Oxygen <=> Protoporphyrinogen IX + 2 CO2 + 2 H2O (R03220, EC 1.3.3.3). Catalysed by coproporphyrinogen III oxidase: Coprox (6567019).
(7) Protoporphyrinogen IX => Protoporphyrin. Protoporphyrinogen IX + 3 Oxygen <=> Protoporphyrin + 3 Hydrogen peroxide (R03222, EC 1.3.3.4). Catalysed by protoporphyrinogen/coproporphyrinogen III oxidase: Ppox (6563279).
(8) Protoporphyrin => Heme. Protoporphyrin + Fe2+ <=> Heme + 2 H+ (R00310, EC 4.98.1.1). Catalysed by protoporphyrin/coproporphyrin ferrochelatase: FeCH (6568414).

[Ubiquinone biosynthesis, eukaryotes, 4-hydroxybenzoate + polyprenyl-PP => ubiquinone (module M00128, complete in this genome)]
(1) 4-Hydroxybenzoate + all-trans-Polyprenyl diphosphate => 4-Hydroxy-3-polyprenylbenzoate. all-trans-Polyprenyl diphosphate + 4-Hydroxybenzoate <=> 4-Hydroxy-3-polyprenylbenzoate + Diphosphate (R05000, EC 2.5.1.39). Catalysed by 4-hydroxybenzoate polyprenyltransferase: Coq2 (6568501).
(2) 4-Hydroxy-3-polyprenylbenzoate => 3,4-Dihydroxy-5-polyprenylbenzoate. 4-Hydroxy-3-polyprenylbenzoate + 2 Reduced [2Fe-2S] ferredoxin + Oxygen + 2 H+ <=> 3,4-Dihydroxy-5-polyprenylbenzoate + 2 Oxidized [2Fe-2S] ferredoxin + H2O (R08770, EC 1.14.15.45). Catalysed by 4-hydroxy-3-polyprenylbenzoate 5-hydroxylase / 2-methoxy-6-polyprenylphenol 4-hydroxylase: Coq6 (6562735).
(3) 3,4-Dihydroxy-5-polyprenylbenzoate => 3-Methoxy-4-hydroxy-5-polyprenylbenzoate. 3,4-Dihydroxy-5-polyprenylbenzoate + S-Adenosyl-L-methionine <=> 3-Methoxy-4-hydroxy-5-polyprenylbenzoate + S-Adenosyl-L-homocysteine (R08771, EC 2.1.1.114). Catalysed by polyprenyldihydroxybenzoate methyltransferase / 3-demethylubiquinol 3-O-methyltransferase: Coq3 (6566680).
(4) 3-Methoxy-4-hydroxy-5-polyprenylbenzoate => 2-Polyprenyl-6-methoxyphenol. 3-Methoxy-4-hydroxy-5-polyprenylbenzoate <=> 2-Polyprenyl-6-methoxyphenol + CO2 (R08772, EC 4.1.1.130). Catalysed by 4-hydroxy-3-methoxy-5-polyprenylbenzoate decarboxylase: Coq4 (6557989).
(5) 2-Polyprenyl-6-methoxyphenol => 2-Methoxy-6-all-trans-polyprenyl-1,4-benzoquinol. 2-Polyprenyl-6-methoxyphenol + 2 Reduced [2Fe-2S] ferredoxin + Oxygen + 2 H+ <=> 2-Methoxy-6-all-trans-polyprenyl-1,4-benzoquinol + 2 Oxidized [2Fe-2S] ferredoxin + H2O (R13426, EC 1.14.15.46). Catalysed by 4-hydroxy-3-polyprenylbenzoate 5-hydroxylase / 2-methoxy-6-polyprenylphenol 4-hydroxylase: Coq6.
(6) 2-Methoxy-6-all-trans-polyprenyl-1,4-benzoquinol => 5-Methoxy-2-methyl-3-(all-trans-polyprenyl)benzene-1,4-diol. S-Adenosyl-L-methionine + 2-Methoxy-6-all-trans-polyprenyl-1,4-benzoquinol <=> S-Adenosyl-L-homocysteine + 5-Methoxy-2-methyl-3-(all-trans-polyprenyl)benzene-1,4-diol (R09737, EC 2.1.1.201). Catalysed by 2-methoxy-6-polyprenyl-1,4-benzoquinol methylase: Coq5 (6566042).
(7) 5-Methoxy-2-methyl-3-(all-trans-polyprenyl)benzene-1,4-diol => 2-Polyprenyl-3-methyl-6-methoxy-1,4-benzoquinone. Reaction R13456. No gene is listed for this step.
(8) 2-Polyprenyl-3-methyl-6-methoxy-1,4-benzoquinone => 2-Polyprenyl-3-methyl-5-hydroxy-6-methoxy-1,4-benzoquinone. 2-Polyprenyl-3-methyl-6-methoxy-1,4-benzoquinone + NADH + Oxygen <=> 2-Polyprenyl-3-methyl-5-hydroxy-6-methoxy-1,4-benzoquinone + NAD+ + H2O (R13408, EC 1.14.13.253). Catalysed by 3-demethoxyubiquinone 3-hydroxylase (NADH): Coq7 (6566265).
(9) 2-Polyprenyl-3-methyl-5-hydroxy-6-methoxy-1,4-benzoquinone => Ubiquinone. 2-Polyprenyl-3-methyl-5-hydroxy-6-methoxy-1,4-benzoquinone + S-Adenosyl-L-methionine <=> Ubiquinone + S-Adenosyl-L-homocysteine (R08781, EC 2.1.1.64). Catalysed by polyprenyldihydroxybenzoate methyltransferase / 3-demethylubiquinol 3-O-methyltransferase: Coq3.

[Pyrimidine ribonucleotide biosynthesis, UMP => UDP/UTP,CDP/CTP (module M00052, complete in this genome)]
(1) UMP <=> UDP. ATP + UMP <=> ADP + UDP (R00158, EC 2.7.4.14). Catalysed by UMP-CMP kinase: Dak1 (6563590).
(2) UDP <=> UTP. ATP + UDP <=> ADP + UTP (R00156, EC 2.7.4.6). Catalysed by nucleoside-diphosphate kinase: awd (6563061), nmdyn-D7 (6563507), nmdyn-D6 (6565133), 6569714.
(3) UTP => CTP. ATP + UTP + Ammonia <=> ADP + Orthophosphate + CTP (R00571, EC 6.3.4.2). Catalysed by CTP synthase: Ctps (6556886). Alternatively: ATP + UTP + L-Glutamine + H2O <=> ADP + Orthophosphate + CTP + L-Glutamate (R00573, EC 6.3.4.2). Catalysed by CTP synthase: Ctps.
(4) CTP <=> CDP. ATP + CDP <=> ADP + CTP (R00570, EC 2.7.4.6). Catalysed by nucleoside-diphosphate kinase: awd, nmdyn-D7, nmdyn-D6, 6569714.

[C1-unit interconversion, eukaryotes (module M00141, complete in this genome)]
(1) Tetrahydrofolate => 5,10-Methylenetetrahydrofolate. 5,10-Methylenetetrahydrofolate + Glycine + H2O <=> Tetrahydrofolate + L-Serine (R00945, EC 2.1.2.1). Catalysed by glycine hydroxymethyltransferase: Shmt (6566024).
(2) 5,10-Methylenetetrahydrofolate <=> 5,10-Methenyltetrahydrofolate. 5,10-Methylenetetrahydrofolate + NADP+ <=> 5,10-Methenyltetrahydrofolate + NADPH (R01220, EC 1.5.1.5). Catalysed by methylenetetrahydrofolate dehydrogenase (NADP+) / methenyltetrahydrofolate cyclohydrolase / formyltetrahydrofolate synthetase: pug (6568260). Alternatively: 5,10-Methylenetetrahydrofolate + NAD+ <=> 5,10-Methenyltetrahydrofolate + NADH (R01218, EC 1.5.1.15). Catalysed by methylenetetrahydrofolate dehydrogenase(NAD+) / 5,10-methenyltetrahydrofolate cyclohydrolase: Nmdmc (6563068).
(3) 5,10-Methenyltetrahydrofolate <=> 10-Formyltetrahydrofolate. 5,10-Methenyltetrahydrofolate + H2O <=> 10-Formyltetrahydrofolate + H+ (R01655, EC 3.5.4.9). Catalysed by methylenetetrahydrofolate dehydrogenase (NADP+) / methenyltetrahydrofolate cyclohydrolase / formyltetrahydrofolate synthetase: pug; methylenetetrahydrofolate dehydrogenase(NAD+) / 5,10-methenyltetrahydrofolate cyclohydrolase: Nmdmc.
(4) 10-Formyltetrahydrofolate => Tetrahydrofolate. Tetrahydrofolate + Formate + ATP <=> ADP + Orthophosphate + 10-Formyltetrahydrofolate (R00943, EC 6.3.4.3). Catalysed by methylenetetrahydrofolate dehydrogenase (NADP+) / methenyltetrahydrofolate cyclohydrolase / formyltetrahydrofolate synthetase: pug.

[Coenzyme A biosynthesis, pantothenate => CoA (module M00120, complete in this genome)]
(1) Pantothenate => D-4'-Phosphopantothenate. ATP + Pantothenate <=> ADP + D-4'-Phosphopantothenate (R03018, EC 2.7.1.33). Catalysed by type II pantothenate kinase: fbl (6557737), 6562708.
(2) D-4'-Phosphopantothenate => (R)-4'-Phosphopantothenoyl-L-cysteine. ATP + D-4'-Phosphopantothenate + L-Cysteine <=> AMP + Diphosphate + (R)-4'-Phosphopantothenoyl-L-cysteine (R04230, EC 6.3.2.51). Catalysed by phosphopantothenate---cysteine ligase (ATP): Ppcs (6563511).
(3) (R)-4'-Phosphopantothenoyl-L-cysteine => Pantetheine 4'-phosphate. (R)-4'-Phosphopantothenoyl-L-cysteine <=> Pantetheine 4'-phosphate + CO2 (R03269, EC 4.1.1.36). Catalysed by phosphopantothenoylcysteine decarboxylase: Ppcdc (6569135).
(4) Pantetheine 4'-phosphate => Dephospho-CoA. ATP + Pantetheine 4'-phosphate <=> Diphosphate + Dephospho-CoA (R03035, EC 2.7.7.3). Catalysed by phosphopantetheine adenylyltransferase / dephospho-CoA kinase: Ppat-Dpck (6557313).
(5) Dephospho-CoA => CoA. ATP + Dephospho-CoA <=> ADP + CoA (R00130, EC 2.7.1.24). Catalysed by phosphopantetheine adenylyltransferase / dephospho-CoA kinase: Ppat-Dpck.

[Molybdenum cofactor biosynthesis, GTP => molybdenum cofactor (module M00880, complete in this genome)]
(1) GTP => (8S)-3',8-Cyclo-7,8-dihydroguanosine 5'-triphosphate. GTP + S-Adenosyl-L-methionine + Reduced acceptor <=> (8S)-3',8-Cyclo-7,8-dihydroguanosine 5'-triphosphate + 5'-Deoxyadenosine + L-Methionine + Acceptor (R09394, EC 4.1.99.22). Catalysed by GTP 3',8-cyclase / cyclic pyranopterin monophosphate synthase: Mocs1 (6558213).
(2) (8S)-3',8-Cyclo-7,8-dihydroguanosine 5'-triphosphate => Precursor Z. (8S)-3',8-Cyclo-7,8-dihydroguanosine 5'-triphosphate + H2O <=> Precursor Z + Diphosphate (R11372, EC 4.6.1.17). Catalysed by GTP 3',8-cyclase / cyclic pyranopterin monophosphate synthase: Mocs1.
(3) Precursor Z => Molybdopterin. Precursor Z + 2 Thiocarboxy-[sulfur-carrier protein] <=> Molybdopterin + 2 Sulfur-carrier protein (R09395, EC 2.8.1.12). Catalysed by molybdopterin synthase catalytic subunit: Mocs2B (6562970).
(4) Molybdopterin => Adenylated molybdopterin. ATP + Molybdopterin <=> Diphosphate + Adenylated molybdopterin (R09726, EC 2.7.7.75). Catalysed by gephyrin: cin (6565754).
(5) Adenylated molybdopterin => Molybdoenzyme molybdenum cofactor. Adenylated molybdopterin + Molybdate <=> Molybdoenzyme molybdenum cofactor + AMP + H2O (R09735, EC 2.10.1.1). Catalysed by gephyrin: cin.

[Adenine ribonucleotide biosynthesis, IMP => ADP,ATP (module M00049, complete in this genome)]
(1) IMP => N6-(1,2-Dicarboxyethyl)-AMP. GTP + IMP + L-Aspartate <=> GDP + Orthophosphate + N6-(1,2-Dicarboxyethyl)-AMP (R01135, EC 6.3.4.4). Catalysed by adenylosuccinate synthase: Adss (6568148).
(2) N6-(1,2-Dicarboxyethyl)-AMP => AMP. N6-(1,2-Dicarboxyethyl)-AMP <=> Fumarate + AMP (R01083, EC 4.3.2.2). Catalysed by adenylosuccinate lyase: Adsl (6556727).
(3) AMP => ADP. ATP + AMP <=> 2 ADP (R00127, EC 2.7.4.3). Catalysed by adenylate kinase: Ak1 (6558403), Ak2 (6559468); adenylate kinase: Ak6 (6561129).
(4) ADP => ATP. ATP + NDP <=> ADP + Nucleoside triphosphate (R00331, EC 2.7.4.6). Catalysed by nucleoside-diphosphate kinase: awd, nmdyn-D7, nmdyn-D6, 6569714.

[Lipoic acid biosynthesis, animals and bacteria, octanoyl-ACP => dihydrolipoyl-H => dihydrolipoyl-E2 (module M00883, complete in this genome)]
(1) Octanoyl-[acp] => [Glycine cleavage system H]-N6-octanoyl-L-lysine. Octanoyl-[acp] + Glycine cleavage system H <=> [Glycine cleavage system H]-N6-octanoyl-L-lysine + Acyl-carrier protein (R12428, EC 2.3.1.181). Catalysed by lipoyl(octanoyl) transferase 2: Lipt2 (6571150).
(2) [Glycine cleavage system H]-N6-octanoyl-L-lysine => Dihydrolipoylprotein. [Glycine cleavage system H]-N6-octanoyl-L-lysine + [Fe-S] cluster scaffold protein carrying a [4Fe-4S]2+ cluster + 2 S-Adenosyl-L-methionine + 2 Reduced [2Fe-2S] ferredoxin + 8 H+ <=> Dihydrolipoylprotein + [Fe-S] cluster scaffold protein + 2 Hydrogen sulfide + 4 Fe2+ + 2 L-Methionine + 2 5'-Deoxyadenosine + 2 Oxidized [2Fe-2S] ferredoxin (R12424, EC 2.8.1.8). Catalysed by lipoyl synthase: Las (6556978).
(3) Dihydrolipoylprotein => Enzyme N6-(dihydrolipoyl)lysine. Dihydrolipoylprotein + Lipoyl-carrier protein E2 <=> Glycine cleavage system H + Enzyme N6-(dihydrolipoyl)lysine (R12432, EC 2.3.1.204). Catalysed by lipoyltransferase 1: Lipt1 (6568802).

[Glutathione biosynthesis, glutamate => glutathione (module M00118, complete in this genome)]
(1) L-Glutamate => gamma-L-Glutamyl-L-cysteine. ATP + L-Glutamate + L-Cysteine <=> ADP + Orthophosphate + gamma-L-Glutamyl-L-cysteine (R00894, EC 6.3.2.2). Catalysed by glutamate---cysteine ligase catalytic subunit: Gclc (6564494); glutamate---cysteine ligase regulatory subunit: Gclm (6567502).
(2) gamma-L-Glutamyl-L-cysteine => Glutathione. ATP + gamma-L-Glutamyl-L-cysteine + Glycine <=> ADP + Orthophosphate + Glutathione (R00497, EC 6.3.2.3). Catalysed by glutathione synthase: 6566248.

[De novo pyrimidine biosynthesis, glutamine (+ PRPP) => UMP (module M00051, partly present)]
(1) L-Glutamine => Carbamoyl phosphate. 2 ATP + L-Glutamine + HCO3- + H2O <=> 2 ADP + Orthophosphate + L-Glutamate + Carbamoyl phosphate (R00575, EC 6.3.5.5). Catalysed by carbamoyl-phosphate synthase / aspartate carbamoyltransferase / dihydroorotase: rudimentary (6564580).
(2) Carbamoyl phosphate => N-Carbamoyl-L-aspartate. Carbamoyl phosphate + L-Aspartate <=> Orthophosphate + N-Carbamoyl-L-aspartate (R01397, EC 2.1.3.2). Catalysed by carbamoyl-phosphate synthase / aspartate carbamoyltransferase / dihydroorotase: rudimentary.
(3) N-Carbamoyl-L-aspartate => (S)-Dihydroorotate. (S)-Dihydroorotate + H2O <=> N-Carbamoyl-L-aspartate (R01993, EC 3.5.2.3). Catalysed by carbamoyl-phosphate synthase / aspartate carbamoyltransferase / dihydroorotase: rudimentary.
(4) (S)-Dihydroorotate => Orotate. (S)-Dihydroorotate + Quinone <=> Orotate + Hydroquinone (R01868, EC 1.3.5.2). Catalysed by dihydroorotate dehydrogenase: Dhod (6567862).
(5) Orotate + 5-Phospho-alpha-D-ribose 1-diphosphate => Orotidine 5'-phosphate. Orotidine 5'-phosphate + Diphosphate <=> Orotate + 5-Phospho-alpha-D-ribose 1-diphosphate (R01870, EC 2.4.2.10). Catalysed by uridine monophosphate synthetase: r-l (6567769).
(6) Orotidine 5'-phosphate => UMP. Orotidine 5'-phosphate <=> UMP + CO2 (R00965, EC 4.1.1.23). Catalysed by uridine monophosphate synthetase: r-l.

[Heme biosynthesis, bacteria, glutamyl-tRNA => coproporphyrin III => heme (module M00926, partly present)]
(1) L-Glutamyl-tRNA(Glu) => (S)-4-Amino-5-oxopentanoate. Reaction R04109. No gene is listed for this step.
(2) (S)-4-Amino-5-oxopentanoate => 5-Aminolevulinate. Reaction R02272. No gene is listed for this step.
(3) 5-Aminolevulinate => Porphobilinogen. Reaction R00036 (6557436), as in step 2 of module M00868.
(4) Porphobilinogen => Hydroxymethylbilane. Reaction R00084 (l(3)02640), as in step 3 of module M00868.
(5) Hydroxymethylbilane => Uroporphyrinogen III. Reaction R03165 (Uros1), as in step 4 of module M00868.
(6) Uroporphyrinogen III => Coproporphyrinogen III. Reaction R03197 (Urod), as in step 5 of module M00868.
(7) Coproporphyrinogen III => Coproporphyrin III. Coproporphyrinogen III + 3 Oxygen <=> Coproporphyrin III + 3 Hydrogen peroxide (R04178, EC 1.3.3.15). Catalysed by protoporphyrinogen/coproporphyrinogen III oxidase: Ppox.
(8) Coproporphyrin III => Fe-coproporphyrin III. Fe-coproporphyrin III + 2 H+ <=> Coproporphyrin III + Fe2+ (R11329, EC 4.99.1.9). Catalysed by protoporphyrin/coproporphyrin ferrochelatase: FeCH.
(9) Fe-coproporphyrin III => Heme. Reaction R11522. No gene is listed for this step.

[Ascorbate biosynthesis, animals, glucose-1P => ascorbate (module M00129, partly present)]
(1) D-Glucose 1-phosphate => UDP-glucose. UTP + D-Glucose 1-phosphate <=> Diphosphate + UDP-glucose (R00289, EC 2.7.7.9). Catalysed by UTP--glucose-1-phosphate uridylyltransferase: UGP (6556954).
(2) UDP-glucose => UDP-glucuronate. UDP-glucose + H2O + 2 NAD+ <=> UDP-glucuronate + 2 NADH + 2 H+ (R00286, EC 1.1.1.22). Catalysed by UDPglucose 6-dehydrogenase: sgl (6557464).
(3) UDP-glucuronate => beta-D-Glucuronoside. UDP-glucuronate + ROH <=> UDP + beta-D-Glucuronoside (R01383, EC 2.4.1.17). Catalysed by glucuronosyltransferase: Ugt49C1 (116806428), 122322373, Ugt316A1 (6557960), 6559521, 6559522, Ugt317A1 (6561126), 6561445, Ugt36F1 (6561446), Ugt37B1 (6561778), Ugt37C2 (6561788), Ugt37E1 (6561789), Ugt37D1 (6561790), Ugt301D1 (6562342), Ugt307A1 (6562692), Ugt35C1 (6563449), Ugt303A1 (6564333), Ugt304A1 (6564334), Ugt35A1 (6564335), 6564336, Ugt36A1 (6566752), Ugt49B2 (6567252).
(4) beta-D-Glucuronoside => D-Glucuronate. H2O + beta-D-Glucuronoside <=> D-Glucuronate + Alcohol (R01478, EC 3.2.1.31). Catalysed by beta-glucuronidase: 6569022, 6569023.
(5) D-Glucuronate => L-Gulonate. L-Gulonate + NADP+ <=> D-Glucuronate + NADPH + H+ (R01481, EC 1.1.1.2). Catalysed by alcohol dehydrogenase (NADP+): 6569596.
(6) L-Gulonate => L-Gulono-1,4-lactone. Reaction R02933. No gene is listed for this step.
(7) L-Gulono-1,4-lactone => Ascorbate. Reaction R03184 then R00647 or R10053. No gene is listed for this step.

[NAD biosynthesis, tryptophan => quinolinate => NAD (module M00912, partly present)]
(1) L-Tryptophan => L-Formylkynurenine. L-Tryptophan + Oxygen <=> L-Formylkynurenine (R00678, EC 1.13.11.11). Catalysed by tryptophan 2,3-dioxygenase: vermilion (6564497).
(2) L-Formylkynurenine => L-Kynurenine. L-Formylkynurenine + H2O <=> Formate + L-Kynurenine (R01959, EC 3.5.1.9). Catalysed by arylformamidase: 6566540.
(3) L-Kynurenine => 3-Hydroxy-L-kynurenine. L-Kynurenine + Oxygen + NADPH + H+ <=> 3-Hydroxy-L-kynurenine + NADP+ + H2O (R01960, EC 1.14.13.9). Catalysed by kynurenine 3-monooxygenase: cn (6560315).
(4) 3-Hydroxy-L-kynurenine => 3-Hydroxyanthranilate. Reaction R02668. No gene is listed for this step.
(5) 3-Hydroxyanthranilate => 2-Amino-3-carboxymuconate semialdehyde. Reaction R02665. No gene is listed for this step.
(6) 2-Amino-3-carboxymuconate semialdehyde => Quinolinate. Quinolinate + H2O <=> 2-Amino-3-carboxymuconate semialdehyde (R04293). Non-enzymatic.
(7) Quinolinate => Nicotinate D-ribonucleotide. Reaction R03348. No gene is listed for this step.
(8) Nicotinate D-ribonucleotide => Deamino-NAD+. ATP + Nicotinate D-ribonucleotide <=> Diphosphate + Deamino-NAD+ (R03005, EC 2.7.7.1, 2.7.7.18). Catalysed by nicotinamide mononucleotide adenylyltransferase: Nmnat (6567819).
(9) Deamino-NAD+ => NAD+. ATP + Deamino-NAD+ + L-Glutamine + H2O <=> AMP + Diphosphate + NAD+ + L-Glutamate (R00257, EC 6.3.5.1). Catalysed by NAD+ synthase (glutamine-hydrolysing): Nadsyn (6565045).

[Lipoic acid biosynthesis, plants and bacteria, octanoyl-ACP => dihydrolipoyl-E2/H (module M00881, partly present)]
(1) Octanoyl-[acp] => [Lipoyl-carrier protein E2]-N6-octanoyl-L-lysine. Octanoyl-[acp] + Lipoyl-carrier protein E2 <=> [Lipoyl-carrier protein E2]-N6-octanoyl-L-lysine + Acyl-carrier protein (R12427, EC 2.3.1.181). Catalysed by lipoyltransferase 1: Lipt1.
(2) [Lipoyl-carrier protein E2]-N6-octanoyl-L-lysine => Enzyme N6-(dihydrolipoyl)lysine. [Lipoyl-carrier protein E2]-N6-octanoyl-L-lysine + [Fe-S] cluster scaffold protein carrying a [4Fe-4S]2+ cluster + 2 S-Adenosyl-L-methionine + 2 Reduced [2Fe-2S] ferredoxin + 8 H+ <=> Enzyme N6-(dihydrolipoyl)lysine + [Fe-S] cluster scaffold protein + 2 Hydrogen sulfide + 4 Fe2+ + 2 L-Methionine + 2 5'-Deoxyadenosine + 2 Oxidized [2Fe-2S] ferredoxin (R12423, EC 2.8.1.8). Catalysed by lipoyl synthase: Las.
(3) From the substrate of step 1: Octanoyl-[acp] => [Glycine cleavage system H]-N6-octanoyl-L-lysine. Reaction R12428 (Lipt2), as in step 1 of module M00883.
(4) [Glycine cleavage system H]-N6-octanoyl-L-lysine => Dihydrolipoylprotein. Reaction R12424 (Las), as in step 2 of module M00883.

[Further reactions]
- L-Glutamate => L-Glutamyl-tRNA(Glu). tRNA(Glu) + L-Glutamate + ATP <=> L-Glutamyl-tRNA(Glu) + Diphosphate + AMP (R05578, EC 6.1.1.17). Catalysed by glutamyl-tRNA synthetase: GluRS-m (6557980); bifunctional glutamyl/prolyl-tRNA synthetase: GluProRS (6567972).
- Malonyl-[acp] methyl ester => 3-Ketoglutaryl-[acp] methyl ester. Malonyl-[acp] methyl ester + Malonyl-[acyl-carrier protein] <=> 3-Ketoglutaryl-[acp] methyl ester + CO2 + Acyl-carrier protein (R10115, EC 2.3.1.179). Catalysed by 3-oxoacyl-[acyl-carrier-protein] synthase II: 6563045.
- Glutaryl-[acp] methyl ester => 3-Ketopimeloyl-[acp] methyl ester. Glutaryl-[acp] methyl ester + Malonyl-[acyl-carrier protein] <=> 3-Ketopimeloyl-[acp] methyl ester + CO2 + Acyl-carrier protein (R10119, EC 2.3.1.179). Catalysed by 3-oxoacyl-[acyl-carrier-protein] synthase II: 6563045.
- Riboflavin => FMN. ATP + Riboflavin <=> ADP + FMN (R00549, EC 2.7.1.26). Catalysed by riboflavin kinase: Rfk (6563685).
- FMN => FAD. ATP + FMN <=> Diphosphate + FAD (R00161, EC 2.7.7.2). Catalysed by FAD synthetase: Flad1 (6569223).
- 5-Methoxy-2-methyl-3-(all-trans-polyprenyl)benzene-1,4-diol => 3-Demethylubiquinol. 5-Methoxy-2-methyl-3-(all-trans-polyprenyl)benzene-1,4-diol + Reduced acceptor + Oxygen <=> 3-Demethylubiquinol + Acceptor + H2O (R12067, EC 1.14.99.60). Catalysed by 3-demethoxyubiquinol 3-hydroxylase: Coq7.
- D-Fructose 6-phosphate => D-Mannose 6-phosphate. D-Mannose 6-phosphate <=> D-Fructose 6-phosphate (R00772, EC 5.3.1.8). Catalysed by mannose-6-phosphate isomerase: Mpi (6568394).
- D-Mannose 6-phosphate <=> D-Mannose 1-phosphate (R01818, EC 5.4.2.8). Catalysed by phosphomannomutase: Pmm2 (6557088).
- D-Mannose 1-phosphate => GDP-mannose. GTP + D-Mannose 1-phosphate <=> Diphosphate + GDP-mannose (R00885, EC 2.7.7.13). Catalysed by mannose-1-phosphate guanylyltransferase: Gmppb (6567443), Gmppa (6569158).
- Dihydropteroate => Dihydrofolate. ATP + Dihydropteroate + L-Glutamate <=> ADP + Orthophosphate + Dihydrofolate (R02237, EC 6.3.2.17). Catalysed by folylpolyglutamate synthase: Fpgs2 (6562781), Fpgs1 (6566016).
- Dihydrofolate <=> Tetrahydrofolate. Tetrahydrofolate + NAD+ <=> Dihydrofolate + NADH + H+ (R00936, EC 1.5.1.3). Catalysed by dihydrofolate reductase: Dhfr (6563532).
- Dihydrofolate <=> Tetrahydrofolate. Tetrahydrofolate + NADP+ <=> Dihydrofolate + NADPH + H+ (R00939, EC 1.5.1.3). Catalysed by dihydrofolate reductase: Dhfr.
- 2-Oxo-3-hydroxy-4-phosphobutanoate <=> O-Phospho-4-hydroxy-L-threonine. O-Phospho-4-hydroxy-L-threonine + 2-Oxoglutarate <=> 2-Oxo-3-hydroxy-4-phosphobutanoate + L-Glutamate (R05085, EC 2.6.1.52). Catalysed by phosphoserine aminotransferase: 6569739.
- Pyridoxine phosphate => Pyridoxal phosphate. Pyridoxine phosphate + Oxygen <=> Hydrogen peroxide + Pyridoxal phosphate (R00278, EC 1.4.3.5). Catalysed by pyridoxamine 5'-phosphate oxidase: sgll (6563272), 6563273.
- Thiamin monophosphate => Thiamine. Thiamin monophosphate + H2O <=> Thiamine + Orthophosphate (R02135, EC 3.1.3.1). Catalysed by alkaline phosphatase: Alp1 (6556771), Alp10 (6557604), Alp9 (6557617), 6559326, Alp7 (6560991), Alp6 (6561296), 6563205, Alp12 (6564531), Alp5 (6567572), Alp13 (6569611), Alp4 (6569791).
- Thiamine => Thiamin diphosphate. ATP + Thiamine <=> AMP + Thiamin diphosphate (R00619, EC 2.7.6.2). Catalysed by thiamine pyrophosphokinase: 6567885.
- L-Valine <=> 3-Methyl-2-oxobutanoic acid. L-Valine + 2-Oxoglutarate <=> 3-Methyl-2-oxobutanoic acid + L-Glutamate (R01214, EC 2.6.1.42). Catalysed by branched-chain amino acid aminotransferase: Bcat (6565593).
- 3-Aminopropanal => beta-Alanine. 3-Aminopropanal + NAD+ + H2O <=> beta-Alanine + NADH + H+ (R00904, EC 1.2.1.3). Catalysed by aldehyde dehydrogenase (NAD+): 6564138, 6566642, Aldh (6566864).
- 7,8-Dihydroneopterin 3'-triphosphate => 7,8-Dihydroneopterin. 7,8-Dihydroneopterin 3'-triphosphate + 3 H2O <=> 7,8-Dihydroneopterin + 3 Orthophosphate (R04620, EC 3.1.3.1). Catalysed by alkaline phosphatase: Alp1, Alp10, Alp9, 6559326, Alp7, Alp6, 6563205, Alp12, Alp5, Alp13, Alp4.
- Phylloquinol => Vitamin K1 epoxide. Gla protein + Vitamin K1 epoxide + H2O <=> Gla protein precursor + Phylloquinol + CO2 + Oxygen (R05144, EC 4.1.1.90). Catalysed by vitamin K-dependent gamma-carboxylase: 6557678.
- Vitamin K1 epoxide => Phylloquinone. Phylloquinone + Oxidized dithiothreitol + H2O <=> Vitamin K1 epoxide + Dithiothreitol (R03511, EC 1.17.4.4). Catalysed by vitamin-K-epoxide reductase (warfarin-sensitive): Vkor (6571186).
- Heme => Heme O. Heme + H2O + trans,trans-Farnesyl diphosphate <=> Heme O + Diphosphate (R07411, EC 2.5.1.141). Catalysed by heme o synthase: Cox10 (6567008).
- Heme O => Heme A. Heme O + H2O + 2 Acceptor <=> Heme A + 2 Reduced acceptor (R07412, EC 1.17.99.9). Catalysed by heme a synthase: 6559343.
- GTP => 7,8-Dihydroneopterin 3'-triphosphate. GTP + H2O <=> 7,8-Dihydroneopterin 3'-triphosphate + Formate (R00424, EC 3.5.4.16). Catalysed by GTP cyclohydrolase IA: Pu (6559679).
- 7,8-Dihydroneopterin 3'-triphosphate => 6-Pyruvoyltetrahydropterin. 7,8-Dihydroneopterin 3'-triphosphate <=> 6-Pyruvoyltetrahydropterin + Triphosphate (R04286, EC 4.2.3.12). Catalysed by 6-pyruvoyltetrahydropterin/6-carboxytetrahydropterin synthase: purple (6566527).
- 6-Pyruvoyltetrahydropterin => Tetrahydrobiopterin. Tetrahydrobiopterin + 2 NADP+ <=> 6-Pyruvoyltetrahydropterin + 2 NADPH + 2 H+ (R08208, EC 1.1.1.153). Catalysed by sepiapterin reductase: 122322457, 6565283, Sptr (6565284), 6570910.
- Menaquinol => 2,3-Epoxymenaquinone. 2,3-Epoxymenaquinone + Gla protein + H2O <=> Menaquinol + Gla protein precursor + CO2 + Oxygen (R09991, EC 4.1.1.90). Catalysed by vitamin K-dependent gamma-carboxylase: 6557678.
- 2,3-Epoxymenaquinone => Menaquinone. 2,3-Epoxymenaquinone + Dithiothreitol <=> Menaquinone + Oxidized dithiothreitol + H2O (R09992, EC 1.17.4.4). Catalysed by vitamin-K-epoxide reductase (warfarin-sensitive): Vkor.
- NAD+ => NADP+. ATP + NAD+ <=> ADP + NADP+ (R00104, EC 2.7.1.23). Catalysed by NAD+ kinase: Nadk2 (6560574), Nadk1a (6568912), Nadk1b (6568951).
- Dihydrofolate <=> Folate. Dihydrofolate + NAD+ <=> Folate + NADH + H+ (R02235, EC 1.5.1.3). Catalysed by dihydrofolate reductase: Dhfr.
- Folate => Tetrahydrofolate. Tetrahydrofolate + 2 NAD+ <=> Folate + 2 NADH + 2 H+ (R00937, EC 1.5.1.3). Catalysed by dihydrofolate reductase: Dhfr.
- Tetrahydrofolate <=> THF-L-glutamate. ATP + Tetrahydrofolate + L-Glutamate <=> ADP + Orthophosphate + THF-L-glutamate (R00942, EC 6.3.2.17). Catalysed by folylpolyglutamate synthase: Fpgs2, Fpgs1.
- Folate => Tetrahydrofolate. Tetrahydrofolate + 2 NADP+ <=> Folate + 2 NADPH + 2 H+ (R00940, EC 1.5.1.3). Catalysed by dihydrofolate reductase: Dhfr.
- Dihydrofolate <=> Folate. Dihydrofolate + NADP+ <=> Folate + NADPH + H+ (R02236, EC 1.5.1.3). Catalysed by dihydrofolate reductase: Dhfr.
- Enzyme N6-(dihydrolipoyl)lysine <=> Enzyme N6-(lipoyl)lysine. Enzyme N6-(dihydrolipoyl)lysine + NAD+ <=> Enzyme N6-(lipoyl)lysine + NADH + H+ (R07618, EC 1.8.1.4). Catalysed by dihydrolipoyl dehydrogenase: 6558017.
- Pyridoxal <=> Pyridoxal phosphate. Pyridoxal phosphate + H2O <=> Pyridoxal + Orthophosphate (R00173, EC 3.1.3.74). Catalysed by pyridoxal phosphate phosphatase PHOSPHO2: 6566053, 6566055.
- Pyridoxal <=> Pyridoxal phosphate. ATP + Pyridoxal <=> ADP + Pyridoxal phosphate (R00174, EC 2.7.1.35). Catalysed by pyridoxine kinase: 6557236.
- L-Methionine => S-Adenosyl-L-methionine. Orthophosphate + Diphosphate + S-Adenosyl-L-methionine <=> ATP + L-Methionine + H2O (R00177, EC 2.5.1.6). Catalysed by S-adenosylmethionine synthetase: Sam-S (6562664).
- Nicotinate => Nicotinate D-ribonucleotide. Nicotinate D-ribonucleotide + Diphosphate + ADP + Orthophosphate <=> Nicotinate + 5-Phospho-alpha-D-ribose 1-diphosphate + ATP + H2O + H+ (R01724, EC 6.3.4.21). Catalysed by nicotinate phosphoribosyltransferase: Naprt (6562441).
- Pyridoxine <=> Pyridoxine phosphate. ATP + Pyridoxine <=> ADP + Pyridoxine phosphate (R01909, EC 2.7.1.35). Catalysed by pyridoxine kinase: 6557236.
- Pyridoxine <=> Pyridoxine phosphate. Pyridoxine + Orthophosphate <=> Pyridoxine phosphate + H2O (R01911, EC 3.1.3.74). Catalysed by pyridoxal phosphate phosphatase PHOSPHO2: 6566053, 6566055.
- Retinol <=> Retinal. Retinol + NAD+ <=> Retinal + NADH + H+ (R02124, EC 1.1.1.105). Catalysed by all-trans-retinol dehydrogenase (NAD+): 6561608, 6562764, 6562885.
- 3-(4-Hydroxyphenyl)pyruvate => Homogentisate. 3-(4-Hydroxyphenyl)pyruvate + Oxygen <=> Homogentisate + CO2 (R02521, EC 1.13.11.27). Catalysed by 4-hydroxyphenylpyruvate dioxygenase: 6556882.
- L-Cysteine => [Enzyme]-S-sulfanylcysteine. [Enzyme]-cysteine + L-Cysteine <=> [Enzyme]-S-sulfanylcysteine + L-Alanine (R07460, EC 2.8.1.7). Catalysed by cysteine desulfurase: Nfs1 (6566599).
- 7,8-Dihydrobiopterin => Tetrahydrobiopterin. Tetrahydrobiopterin + NADP+ <=> 7,8-Dihydrobiopterin + NADPH + H+ (R11765, EC 1.5.1.3). Catalysed by dihydrofolate reductase: Dhfr.
- THF-polyglutamate <=> THF-polyglutamate. ATP + THF-polyglutamate(n) + L-Glutamate <=> ADP + Orthophosphate + THF-polyglutamate(n+1) (R04241, EC 6.3.2.17). Catalysed by folylpolyglutamate synthase: Fpgs2, Fpgs1.
- THF-polyglutamate => Tetrahydrofolate. THF-polyglutamate + (n-1) H2O <=> Tetrahydrofolate + (n-1) L-Glutamate (R04242, EC 3.4.19.9). Catalysed by gamma-glutamyl hydrolase: l(3)72Dp (6557649).

[Modules complete in this genome]
- Ubiquinone biosynthesis, eukaryotes, 4-hydroxybenzoate + polyprenyl-PP => ubiquinone (M00128)
- Adenine ribonucleotide biosynthesis, IMP => ADP,ATP (M00049)
- Pyrimidine ribonucleotide biosynthesis, UMP => UDP/UTP,CDP/CTP (M00052)
- C1-unit interconversion, eukaryotes (M00141)
- Glutathione biosynthesis, glutamate => glutathione (M00118)
- Coenzyme A biosynthesis, pantothenate => CoA (M00120)
- Heme biosynthesis, animals and fungi, glycine => heme (M00868)
- Tetrahydrobiopterin biosynthesis, GTP => BH4 (M00842)
- Lipoic acid biosynthesis, eukaryotes, octanoyl-ACP => dihydrolipoyl-H (M00882)
- Lipoic acid biosynthesis, animals and bacteria, octanoyl-ACP => dihydrolipoyl-H => dihydrolipoyl-E2 (M00883)
- Molybdenum cofactor biosynthesis, GTP => molybdenum cofactor (M00880)
